Lactobacillus crispatus strain UMNLC2 (Tjmoutinho/Lactobacillus): Pyruvate metabolism
Organism: Lactobacillus crispatus
8 reactions and 8 genes.
The model file names no subsystems; reactions are grouped by the subsystem or pathway that their identifiers have in BiGG, VMH, KEGG or MetaCyc, so a group may be only a fragment of its pathway.

- 2 Cytochrome c3+ + D-Lactate <=> Pyruvate + 2 H+ + 2 Cytochrome c2+ in the cytosol. (R)-Lactate:ferricytochrome-c 2-oxidoreductase (EC 1.1.2.4), encoded by 47770__SBML_DOTBSBML_DOT__peg_._936.
- O2 + Phosphate + Pyruvate + H+ => CO2 + H2O2 + Acetylphosphate in the cytosol. Pyruvate:oxygen 2-oxidoreductase (phosphorylating) (EC 1.2.3.3), encoded by 47770__SBML_DOTBSBML_DOT__peg_._1076.
- H2O + ATP + Pyruvate => Phosphate + AMP + Phosphoenolpyruvate + 3 H+ in the cytosol. ATP:pyruvate,water phosphotransferase (EC 2.7.9.2), encoded by 47770__SBML_DOTBSBML_DOT__peg_._336.
- Phosphate + Oxaloacetate + H+ <=> H2O + CO2 + Phosphoenolpyruvate in the cytosol. phosphate:oxaloacetate carboxy-lyase (adding phosphate;phosphoenolpyruvate-forming) (EC 4.1.1.31), encoded by 47770__SBML_DOTBSBML_DOT__peg_._1129.
- NAD + D-Lactate <=> NADH + Pyruvate + H+ in the cytosol. (R)-Lactate:NAD+ oxidoreductase (EC 1.1.1.28), encoded by 47770__SBML_DOTBSBML_DOT__peg_._936 or 47770__SBML_DOTBSBML_DOT__peg_._936.
- 2 Cytochrome c3+ + L-Lactate <=> Pyruvate + 2 H+ + 2 Cytochrome c2+ in the cytosol. (S)-Lactate:ferricytochrome-c 2-oxidoreductase (EC 1.1.2.3), encoded by 47770__SBML_DOTBSBML_DOT__peg_._2076 or 47770__SBML_DOTBSBML_DOT__peg_._294 or 47770__SBML_DOTBSBML_DOT__peg_._752.
- Oxaloacetate + H+ => CO2 + Pyruvate in the cytosol. oxaloacetate carboxy-lyase (pyruvate-forming) (EC 1.1.1.38, 1.1.1.40, 4.1.1.112), encoded by 47770__SBML_DOTBSBML_DOT__peg_._2015.
- H2O + NAD + 2-Oxopropanal => NADH + Pyruvate + 2 H+ in the cytosol. Pyruvaldehyde:NAD+ oxidoreductase (EC 1.2.1.22, 1.2.1.23, 1.2.1.3), no gene assigned.